pairedModel_B2R09_Kbase.sbml_AS40_Kbase (ashi198/FBA_analysis): Exchange
Organism: an organism or community that the file does not name
117 reactions.
The model file names no subsystems; reactions are grouped by the subsystem or pathway that their identifiers have in BiGG, VMH, KEGG or MetaCyc, so a group may be only a fragment of its pathway.

Boundary reactions, compartment u, both ways: H2O; O2; Phosphate; CO2; PPi; NH3; S-Adenosyl-L-methionine; L-Glutamate; D-Glucose; Heme; Acetate; Mn2+; Glycine; Zn2+; L-Alanine; Succinate; L-Lysine; L-Aspartate; Sulfate; L-Arginine; L-Glutamine; L-Serine; Cu2+; L-Methionine; Ca2+; Ornithine; L-Tryptophan; L-Phenylalanine; H+; L-Tyrosine; Nitrite; Glycerol-3-phosphate; L-Cysteine; Choline; Cl-; BIOT; Fumarate; L-Leucine; Methanol; D-Alanine; Putrescine; L-Histidine; L-Proline; L-Asparagine; Citrate; Co2+; Xylose; L-Valine; L-Threonine; Calomide; Maltose; Adenosine; Thymidine; K+; Nitrate; Taurine; Pyridoxal; Niacin; Riboflavin; Ni2+; Inosine; Uridine; Mg; Spermidine; Deoxyguanosine; Thiamin; L-Isoleucine; Nicotinamide ribonucleotide; TTP; Cytidine; Folate; Deoxyuridine; Deoxyadenosine; Hg2+; BET; Cbl; PAN; D-Galactonate; Deoxycytidine; Ala-Ala; L-Fucose; Na+; Cd2+; Cys-Gly; Amylotriose; Maltohexaose; Deoxyinosine; Vitamin B12; Enterobactin; Fe-enterochlin; Pb; Phosphonate; crotonobetaine; Butyro-betaine; Fe2+; fe3; Gly-Gln; gly-asn-L; ala-L-Thr-L; Ala-Leu; Ala-His; L-alanylglycine; ala-L-glu-L; Ala-Gln; gly-pro-L; gly-asp-L; met-L-ala-L; Gly-Met; gly-glu-L; ala-L-asp-L; ARSENOBETAINE; 1,2-Diacyl-sn-glycerol dioctadecanoyl; tungstate; Gly-Cys; Gly-Leu; Gly-Phe; Gly-Tyr.